Organism: Homo sapiens

## Associated metabolites
PC(18:2(9Z,11E)+=O(13)/22:3(10Z,13Z,16Z)); PC(18:2(9Z,11E)+=O(13)/22:4(7Z,10Z,13Z,16Z)); PC(18:2(9Z,11E)+=O(13)/22:5(4Z,7Z,10Z,13Z,16Z)); PC(18:2(9Z,11E)+=O(13)/22:5(7Z,10Z,13Z,16Z,19Z)); PC(18:2(9Z,11E)+=O(13)/22:6(4Z,7Z,10Z,13Z,16Z,19Z)); PC(18:2(9Z,11E)+=O(13)/24:0); PC(18:2(9Z,11E)+=O(13)/24:1(15Z)); PC(18:2(9Z,11E)+=O(13)/2:0); PC(18:2(9Z,11E)+=O(13)/DiMe(11,3)); PC(18:2(9Z,11E)+=O(13)/DiMe(11,5)); PC(18:2(9Z,11E)+=O(13)/DiMe(13,5)); PC(18:2(9Z,11E)+=O(13)/DiMe(9,3)); PC(18:2(9Z,11E)+=O(13)/DiMe(9,5)); PC(18:2(9Z,11E)+=O(13)/P-16:0); PC(18:2(9Z,11E)+=O(13)/P-18:0); PC(18:2(9Z,11E)+=O(13)/P-18:1(11Z)); PC(18:2(9Z,11E)+=O(13)/P-18:1(9Z)); PC(18:2(9Z,12Z)/17:0); PC(18:2(9Z,12Z)/18:1(12Z)-2OH(9,10)); PC(18:2(9Z,12Z)/18:1(12Z)-O(9S,10R)); PC(18:2(9Z,12Z)/18:1(9Z)-O(12,13)); PC(18:2(9Z,12Z)/18:2(10E,12Z)+=O(9)); PC(18:2(9Z,12Z)/18:2(9Z,11E)+=O(13)); PC(18:2(9Z,12Z)/18:3(10,12,15)-OH(9)); PC(18:2(9Z,12Z)/18:3(9,11,15)-OH(13)); PC(18:2(9Z,12Z)/19:0); PC(18:2(9Z,12Z)/20:3(5Z,11Z,14Z)-O(8,9)); PC(18:2(9Z,12Z)/20:3(5Z,8Z,11Z)-O(14R,15S)); PC(18:2(9Z,12Z)/20:3(5Z,8Z,14Z)-O(11S,12R)); PC(18:2(9Z,12Z)/20:3(6,8,11)-OH(5)); PC(18:2(9Z,12Z)/20:3(8Z,11Z,14Z)-2OH(5,6)); PC(18:2(9Z,12Z)/20:3(8Z,11Z,14Z)-O(5,6)); PC(18:2(9Z,12Z)/20:4(5E,8Z,12Z,14Z)-OH(11R)); PC(18:2(9Z,12Z)/20:4(5Z,7E,11Z,14Z)-OH(9)); PC(18:2(9Z,12Z)/20:4(5Z,8Z,10E,14Z)-OH(12S)); PC(18:2(9Z,12Z)/20:4(5Z,8Z,11Z,13E)+=O(15)); PC(18:2(9Z,12Z)/20:4(5Z,8Z,11Z,13E)-OH(15S)); PC(18:2(9Z,12Z)/20:4(5Z,8Z,11Z,14Z)-OH(16R)); PC(18:2(9Z,12Z)/20:4(5Z,8Z,11Z,14Z)-OH(17)); PC(18:2(9Z,12Z)/20:4(5Z,8Z,11Z,14Z)-OH(18R)); PC(18:2(9Z,12Z)/20:4(5Z,8Z,11Z,14Z)-OH(19S)); PC(18:2(9Z,12Z)/20:4(5Z,8Z,11Z,14Z)-OH(20)); PC(18:2(9Z,12Z)/20:4(6E,8Z,11Z,13E)-2OH(5S,15S)); PC(18:2(9Z,12Z)/20:4(6E,8Z,11Z,14Z)+=O(5)); PC(18:2(9Z,12Z)/20:4(6E,8Z,11Z,14Z)-OH(5S)); PC(18:2(9Z,12Z)/20:4(6Z,8E,10E,14Z)-2OH(5S,12R)); PC(18:2(9Z,12Z)/20:4(7E,9E,11Z,13E)-3OH(5S,6R,15S)); PC(18:2(9Z,12Z)/20:4(8Z,11Z,14Z,17Z)-2OH(5S,6R)); PC(18:2(9Z,12Z)/20:5(5Z,8Z,10E,14Z,17Z)-OH(12)); PC(18:2(9Z,12Z)/20:5(5Z,8Z,11Z,14Z,16E)-OH(18)); PC(18:2(9Z,12Z)/20:5(5Z,8Z,11Z,14Z,16E)-OH(18R)); PC(18:2(9Z,12Z)/20:5(6E,8Z,11Z,14Z,17Z)-OH(5)); PC(18:2(9Z,12Z)/20:5(7Z,9Z,11E,13E,17Z)-3OH(5,6,15)); PC(18:2(9Z,12Z)/22:5(4Z,7Z,10Z,13Z,19Z)-O(16,17)); PC(18:2(9Z,12Z)/22:6(4Z,7Z,10Z,12E,16Z,19Z)-OH(14)); PC(18:2(9Z,12Z)/22:6(4Z,7Z,10Z,13E,15E,19Z)-OH(17)); PC(18:2(9Z,12Z)/22:6(4Z,7Z,11E,13Z,15E,19Z)-2OH(10S,17)); PC(18:2(9Z,12Z)/22:6(4Z,8Z,10Z,13Z,16Z,19Z)-OH(7)); PC(18:2(9Z,12Z)/22:6(5Z,7Z,10Z,13Z,16Z,19Z)-OH(4)); PC(18:2(9Z,12Z)/22:6(5Z,8E,10Z,13Z,15E,19Z)-2OH(7S, 17S)); PC(18:2(9Z,12Z)/5-iso PGF2VI); PC(18:2(9Z,12Z)/6 keto-PGF1alpha); PC(18:2(9Z,12Z)/LTE4); PC(18:2(9Z,12Z)/PGD1); PC(18:2(9Z,12Z)/PGD2); PC(18:2(9Z,12Z)/PGE1); PC(18:2(9Z,12Z)/PGE2); PC(18:2(9Z,12Z)/PGF1alpha); PC(18:2(9Z,12Z)/PGJ2); PC(18:2(9Z,12Z)/TXB2); PC(18:3(10,12,15)-OH(9)/14:0); PC(18:3(10,12,15)-OH(9)/14:1(9Z)); PC(18:3(10,12,15)-OH(9)/15:0); PC(18:3(10,12,15)-OH(9)/16:0); PC(18:3(10,12,15)-OH(9)/16:1(9Z)); PC(18:3(10,12,15)-OH(9)/17:0); PC(18:3(10,12,15)-OH(9)/18:0); PC(18:3(10,12,15)-OH(9)/18:1(11Z)); PC(18:3(10,12,15)-OH(9)/18:1(9Z)); PC(18:3(10,12,15)-OH(9)/18:2(9Z,12Z)); PC(18:3(10,12,15)-OH(9)/18:3(6Z,9Z,12Z)); PC(18:3(10,12,15)-OH(9)/18:3(9Z,12Z,15Z)); PC(18:3(10,12,15)-OH(9)/18:4(6Z,9Z,12Z,15Z)); PC(18:3(10,12,15)-OH(9)/20:0); PC(18:3(10,12,15)-OH(9)/20:1(11Z)); PC(18:3(10,12,15)-OH(9)/20:2(11Z,14Z)); PC(18:3(10,12,15)-OH(9)/20:3(5Z,8Z,11Z)); PC(18:3(10,12,15)-OH(9)/20:3(8Z,11Z,14Z)); PC(18:3(10,12,15)-OH(9)/20:4(5Z,8Z,11Z,14Z)); PC(18:3(10,12,15)-OH(9)/20:4(8Z,11Z,14Z,17Z)); PC(18:3(10,12,15)-OH(9)/20:5(5Z,8Z,11Z,14Z,17Z)); PC(18:3(10,12,15)-OH(9)/22:0); PC(18:3(10,12,15)-OH(9)/22:1(13Z)); PC(18:3(10,12,15)-OH(9)/22:2(13Z,16Z)); PC(18:3(10,12,15)-OH(9)/22:3(10Z,13Z,16Z)); PC(18:3(10,12,15)-OH(9)/22:4(7Z,10Z,13Z,16Z)); PC(18:3(10,12,15)-OH(9)/22:5(4Z,7Z,10Z,13Z,16Z)); PC(18:3(10,12,15)-OH(9)/22:5(7Z,10Z,13Z,16Z,19Z)); PC(18:3(10,12,15)-OH(9)/22:6(4Z,7Z,10Z,13Z,16Z,19Z)); PC(18:3(10,12,15)-OH(9)/24:0); PC(18:3(10,12,15)-OH(9)/24:1(15Z)); PC(18:3(10,12,15)-OH(9)/2:0); PC(18:3(10,12,15)-OH(9)/DiMe(11,3)); PC(18:3(10,12,15)-OH(9)/DiMe(11,5)); PC(18:3(10,12,15)-OH(9)/DiMe(13,5)); PC(18:3(10,12,15)-OH(9)/DiMe(9,3)); PC(18:3(10,12,15)-OH(9)/DiMe(9,5)); PC(18:3(10,12,15)-OH(9)/P-16:0); PC(18:3(10,12,15)-OH(9)/P-18:0); PC(18:3(10,12,15)-OH(9)/P-18:1(11Z)); PC(18:3(10,12,15)-OH(9)/P-18:1(9Z)); PC(18:3(6Z,9Z,12Z)/18:1(12Z)-2OH(9,10)); PC(18:3(6Z,9Z,12Z)/18:1(12Z)-O(9S,10R)); PC(18:3(6Z,9Z,12Z)/18:1(9Z)-O(12,13)); PC(18:3(6Z,9Z,12Z)/18:2(10E,12Z)+=O(9)); PC(18:3(6Z,9Z,12Z)/18:2(9Z,11E)+=O(13)); PC(18:3(6Z,9Z,12Z)/18:3(10,12,15)-OH(9)); PC(18:3(6Z,9Z,12Z)/18:3(9,11,15)-OH(13)); PC(18:3(6Z,9Z,12Z)/20:3(5Z,11Z,14Z)-O(8,9)); PC(18:3(6Z,9Z,12Z)/20:3(5Z,8Z,11Z)-O(14R,15S)); PC(18:3(6Z,9Z,12Z)/20:3(5Z,8Z,14Z)-O(11S,12R)); PC(18:3(6Z,9Z,12Z)/20:3(6,8,11)-OH(5)); PC(18:3(6Z,9Z,12Z)/20:3(8Z,11Z,14Z)-2OH(5,6)); PC(18:3(6Z,9Z,12Z)/20:3(8Z,11Z,14Z)-O(5,6)); PC(18:3(6Z,9Z,12Z)/20:4(5E,8Z,12Z,14Z)-OH(11R)); PC(18:3(6Z,9Z,12Z)/20:4(5Z,7E,11Z,14Z)-OH(9)); PC(18:3(6Z,9Z,12Z)/20:4(5Z,8Z,10E,14Z)-OH(12S)); PC(18:3(6Z,9Z,12Z)/20:4(5Z,8Z,11Z,13E)+=O(15)); PC(18:3(6Z,9Z,12Z)/20:4(5Z,8Z,11Z,13E)-OH(15S)); PC(18:3(6Z,9Z,12Z)/20:4(5Z,8Z,11Z,14Z)-OH(16R)); PC(18:3(6Z,9Z,12Z)/20:4(5Z,8Z,11Z,14Z)-OH(17)); PC(18:3(6Z,9Z,12Z)/20:4(5Z,8Z,11Z,14Z)-OH(18R)); PC(18:3(6Z,9Z,12Z)/20:4(5Z,8Z,11Z,14Z)-OH(19S)); PC(18:3(6Z,9Z,12Z)/20:4(5Z,8Z,11Z,14Z)-OH(20)); PC(18:3(6Z,9Z,12Z)/20:4(6E,8Z,11Z,13E)-2OH(5S,15S)); PC(18:3(6Z,9Z,12Z)/20:4(6E,8Z,11Z,14Z)+=O(5)); PC(18:3(6Z,9Z,12Z)/20:4(6E,8Z,11Z,14Z)-OH(5S)); PC(18:3(6Z,9Z,12Z)/20:4(6Z,8E,10E,14Z)-2OH(5S,12R)); PC(18:3(6Z,9Z,12Z)/20:4(7E,9E,11Z,13E)-3OH(5S,6R,15S)); PC(18:3(6Z,9Z,12Z)/20:4(8Z,11Z,14Z,17Z)-2OH(5S,6R)); PC(18:3(6Z,9Z,12Z)/20:5(5Z,8Z,10E,14Z,17Z)-OH(12)); PC(18:3(6Z,9Z,12Z)/20:5(5Z,8Z,11Z,14Z,16E)-OH(18)); PC(18:3(6Z,9Z,12Z)/20:5(5Z,8Z,11Z,14Z,16E)-OH(18R)); PC(18:3(6Z,9Z,12Z)/20:5(6E,8Z,11Z,14Z,17Z)-OH(5)); PC(18:3(6Z,9Z,12Z)/20:5(7Z,9Z,11E,13E,17Z)-3OH(5,6,15)); PC(18:3(6Z,9Z,12Z)/22:5(4Z,7Z,10Z,13Z,19Z)-O(16,17)); PC(18:3(6Z,9Z,12Z)/22:6(4Z,7Z,10Z,12E,16Z,19Z)-OH(14)); PC(18:3(6Z,9Z,12Z)/22:6(4Z,7Z,10Z,13E,15E,19Z)-OH(17)); PC(18:3(6Z,9Z,12Z)/22:6(4Z,7Z,11E,13Z,15E,19Z)-2OH(10S,17)); PC(18:3(6Z,9Z,12Z)/22:6(4Z,8Z,10Z,13Z,16Z,19Z)-OH(7)); PC(18:3(6Z,9Z,12Z)/22:6(5Z,7Z,10Z,13Z,16Z,19Z)-OH(4)); PC(18:3(6Z,9Z,12Z)/22:6(5Z,8E,10Z,13Z,15E,19Z)-2OH(7S, 17S)); PC(18:3(6Z,9Z,12Z)/5-iso PGF2VI); PC(18:3(6Z,9Z,12Z)/6 keto-PGF1alpha); PC(18:3(6Z,9Z,12Z)/LTE4); PC(18:3(6Z,9Z,12Z)/PGD1); PC(18:3(6Z,9Z,12Z)/PGD2); PC(18:3(6Z,9Z,12Z)/PGE1); PC(18:3(6Z,9Z,12Z)/PGE2); PC(18:3(6Z,9Z,12Z)/PGF1alpha); PC(18:3(6Z,9Z,12Z)/PGF2alpha); PC(18:3(6Z,9Z,12Z)/PGJ2); PC(18:3(6Z,9Z,12Z)/TXB2); PC(18:3(9,11,15)-OH(13)/14:0); PC(18:3(9,11,15)-OH(13)/14:1(9Z)); PC(18:3(9,11,15)-OH(13)/15:0); PC(18:3(9,11,15)-OH(13)/16:0); PC(18:3(9,11,15)-OH(13)/16:1(9Z)); PC(18:3(9,11,15)-OH(13)/17:0); PC(18:3(9,11,15)-OH(13)/18:0); PC(18:3(9,11,15)-OH(13)/18:1(11Z)); PC(18:3(9,11,15)-OH(13)/18:1(9Z)); PC(18:3(9,11,15)-OH(13)/18:2(9Z,12Z)); PC(18:3(9,11,15)-OH(13)/18:3(6Z,9Z,12Z)); PC(18:3(9,11,15)-OH(13)/18:3(9Z,12Z,15Z)); PC(18:3(9,11,15)-OH(13)/18:4(6Z,9Z,12Z,15Z)); PC(18:3(9,11,15)-OH(13)/20:0); PC(18:3(9,11,15)-OH(13)/20:1(11Z)); PC(18:3(9,11,15)-OH(13)/20:2(11Z,14Z)); PC(18:3(9,11,15)-OH(13)/20:3(5Z,8Z,11Z)); PC(18:3(9,11,15)-OH(13)/20:3(8Z,11Z,14Z)); PC(18:3(9,11,15)-OH(13)/20:4(5Z,8Z,11Z,14Z)); PC(18:3(9,11,15)-OH(13)/20:4(8Z,11Z,14Z,17Z)); PC(18:3(9,11,15)-OH(13)/20:5(5Z,8Z,11Z,14Z,17Z)); PC(18:3(9,11,15)-OH(13)/22:0); PC(18:3(9,11,15)-OH(13)/22:1(13Z)); PC(18:3(9,11,15)-OH(13)/22:2(13Z,16Z)); PC(18:3(9,11,15)-OH(13)/22:3(10Z,13Z,16Z)); PC(18:3(9,11,15)-OH(13)/22:4(7Z,10Z,13Z,16Z)); PC(18:3(9,11,15)-OH(13)/22:5(4Z,7Z,10Z,13Z,16Z)); PC(18:3(9,11,15)-OH(13)/22:5(7Z,10Z,13Z,16Z,19Z)); PC(18:3(9,11,15)-OH(13)/22:6(4Z,7Z,10Z,13Z,16Z,19Z)); PC(18:3(9,11,15)-OH(13)/24:0); PC(18:3(9,11,15)-OH(13)/24:1(15Z)); PC(18:3(9,11,15)-OH(13)/2:0); PC(18:3(9,11,15)-OH(13)/DiMe(11,3)); PC(18:3(9,11,15)-OH(13)/DiMe(11,5)); PC(18:3(9,11,15)-OH(13)/DiMe(13,5)); PC(18:3(9,11,15)-OH(13)/DiMe(9,3)); PC(18:3(9,11,15)-OH(13)/DiMe(9,5)); PC(18:3(9,11,15)-OH(13)/P-16:0); PC(18:3(9,11,15)-OH(13)/P-18:0); PC(18:3(9,11,15)-OH(13)/P-18:1(11Z)); PC(18:3(9,11,15)-OH(13)/P-18:1(9Z)); PC(18:3(9Z,12Z,15Z)/18:1(12Z)-2OH(9,10)); PC(18:3(9Z,12Z,15Z)/18:1(12Z)-O(9S,10R)); PC(18:3(9Z,12Z,15Z)/18:1(9Z)-O(12,13)); PC(18:3(9Z,12Z,15Z)/18:2(10E,12Z)+=O(9)); PC(18:3(9Z,12Z,15Z)/18:2(9Z,11E)+=O(13)); PC(18:3(9Z,12Z,15Z)/18:3(10,12,15)-OH(9)); PC(18:3(9Z,12Z,15Z)/18:3(9,11,15)-OH(13)); PC(18:3(9Z,12Z,15Z)/19:0); PC(18:3(9Z,12Z,15Z)/19:1(9Z)); PC(18:3(9Z,12Z,15Z)/20:3(5Z,11Z,14Z)-O(8,9)); PC(18:3(9Z,12Z,15Z)/20:3(5Z,8Z,11Z)-O(14R,15S)); PC(18:3(9Z,12Z,15Z)/20:3(5Z,8Z,14Z)-O(11S,12R)); PC(18:3(9Z,12Z,15Z)/20:3(6,8,11)-OH(5)); PC(18:3(9Z,12Z,15Z)/20:3(8Z,11Z,14Z)-2OH(5,6)); PC(18:3(9Z,12Z,15Z)/20:3(8Z,11Z,14Z)-O(5,6)); PC(18:3(9Z,12Z,15Z)/20:4(5E,8Z,12Z,14Z)-OH(11R)); PC(18:3(9Z,12Z,15Z)/20:4(5Z,7E,11Z,14Z)-OH(9)); PC(18:3(9Z,12Z,15Z)/20:4(5Z,8Z,10E,14Z)-OH(12S)); PC(18:3(9Z,12Z,15Z)/20:4(5Z,8Z,11Z,13E)+=O(15)); PC(18:3(9Z,12Z,15Z)/20:4(5Z,8Z,11Z,13E)-OH(15S)); PC(18:3(9Z,12Z,15Z)/20:4(5Z,8Z,11Z,14Z)-OH(16R)); PC(18:3(9Z,12Z,15Z)/20:4(5Z,8Z,11Z,14Z)-OH(17)); PC(18:3(9Z,12Z,15Z)/20:4(5Z,8Z,11Z,14Z)-OH(18R)); PC(18:3(9Z,12Z,15Z)/20:4(5Z,8Z,11Z,14Z)-OH(19S)); PC(18:3(9Z,12Z,15Z)/20:4(5Z,8Z,11Z,14Z)-OH(20)); PC(18:3(9Z,12Z,15Z)/20:4(6E,8Z,11Z,13E)-2OH(5S,15S)); PC(18:3(9Z,12Z,15Z)/20:4(6E,8Z,11Z,14Z)+=O(5)); PC(18:3(9Z,12Z,15Z)/20:4(6E,8Z,11Z,14Z)-OH(5S)); PC(18:3(9Z,12Z,15Z)/20:4(6Z,8E,10E,14Z)-2OH(5S,12R)); PC(18:3(9Z,12Z,15Z)/20:4(7E,9E,11Z,13E)-3OH(5S,6R,15S)); PC(18:3(9Z,12Z,15Z)/20:4(8Z,11Z,14Z,17Z)-2OH(5S,6R)); PC(18:3(9Z,12Z,15Z)/20:5(5Z,8Z,10E,14Z,17Z)-OH(12)); PC(18:3(9Z,12Z,15Z)/20:5(5Z,8Z,11Z,14Z,16E)-OH(18)); PC(18:3(9Z,12Z,15Z)/20:5(5Z,8Z,11Z,14Z,16E)-OH(18R)); PC(18:3(9Z,12Z,15Z)/20:5(6E,8Z,11Z,14Z,17Z)-OH(5)); PC(18:3(9Z,12Z,15Z)/20:5(7Z,9Z,11E,13E,17Z)-3OH(5,6,15)); PC(18:3(9Z,12Z,15Z)/22:5(4Z,7Z,10Z,13Z,19Z)-O(16,17)); PC(18:3(9Z,12Z,15Z)/22:6(4Z,7Z,10Z,12E,16Z,19Z)-OH(14)); PC(18:3(9Z,12Z,15Z)/22:6(4Z,7Z,10Z,13E,15E,19Z)-OH(17)); PC(18:3(9Z,12Z,15Z)/22:6(4Z,7Z,11E,13Z,15E,19Z)-2OH(10S,17)); PC(18:3(9Z,12Z,15Z)/22:6(4Z,8Z,10Z,13Z,16Z,19Z)-OH(7)); PC(18:3(9Z,12Z,15Z)/22:6(5Z,7Z,10Z,13Z,16Z,19Z)-OH(4)); PC(18:3(9Z,12Z,15Z)/22:6(5Z,8E,10Z,13Z,15E,19Z)-2OH(7S, 17S)); PC(18:3(9Z,12Z,15Z)/5-iso PGF2VI); PC(18:3(9Z,12Z,15Z)/6 keto-PGF1alpha); PC(18:3(9Z,12Z,15Z)/LTE4); PC(18:3(9Z,12Z,15Z)/PGD1); PC(18:3(9Z,12Z,15Z)/PGD2); PC(18:3(9Z,12Z,15Z)/PGE1); PC(18:3(9Z,12Z,15Z)/PGE2); PC(18:3(9Z,12Z,15Z)/PGF1alpha); PC(18:3(9Z,12Z,15Z)/PGF2alpha); PC(18:3(9Z,12Z,15Z)/PGJ2); PC(18:3(9Z,12Z,15Z)/TXB2); PC(18:4(6Z,9Z,12Z,15Z)/18:1(12Z)-2OH(9,10)); PC(18:4(6Z,9Z,12Z,15Z)/18:1(12Z)-O(9S,10R)); PC(18:4(6Z,9Z,12Z,15Z)/18:1(9Z)-O(12,13)); PC(18:4(6Z,9Z,12Z,15Z)/18:2(10E,12Z)+=O(9)); PC(18:4(6Z,9Z,12Z,15Z)/18:2(9Z,11E)+=O(13)); PC(18:4(6Z,9Z,12Z,15Z)/18:3(10,12,15)-OH(9)); PC(18:4(6Z,9Z,12Z,15Z)/18:3(9,11,15)-OH(13)); PC(18:4(6Z,9Z,12Z,15Z)/20:3(5Z,11Z,14Z)-O(8,9)); PC(18:4(6Z,9Z,12Z,15Z)/20:3(5Z,8Z,11Z)-O(14R,15S)); PC(18:4(6Z,9Z,12Z,15Z)/20:3(5Z,8Z,14Z)-O(11S,12R)); PC(18:4(6Z,9Z,12Z,15Z)/20:3(6,8,11)-OH(5)); PC(18:4(6Z,9Z,12Z,15Z)/20:3(8Z,11Z,14Z)-2OH(5,6)); PC(18:4(6Z,9Z,12Z,15Z)/20:3(8Z,11Z,14Z)-O(5,6)); PC(18:4(6Z,9Z,12Z,15Z)/20:4(5E,8Z,12Z,14Z)-OH(11R)); PC(18:4(6Z,9Z,12Z,15Z)/20:4(5Z,7E,11Z,14Z)-OH(9)); PC(18:4(6Z,9Z,12Z,15Z)/20:4(5Z,8Z,10E,14Z)-OH(12S)); PC(18:4(6Z,9Z,12Z,15Z)/20:4(5Z,8Z,11Z,13E)+=O(15)); PC(18:4(6Z,9Z,12Z,15Z)/20:4(5Z,8Z,11Z,13E)-OH(15S)); PC(18:4(6Z,9Z,12Z,15Z)/20:4(5Z,8Z,11Z,14Z)-OH(16R)); PC(18:4(6Z,9Z,12Z,15Z)/20:4(5Z,8Z,11Z,14Z)-OH(17)); PC(18:4(6Z,9Z,12Z,15Z)/20:4(5Z,8Z,11Z,14Z)-OH(18R)); PC(18:4(6Z,9Z,12Z,15Z)/20:4(5Z,8Z,11Z,14Z)-OH(19S)); PC(18:4(6Z,9Z,12Z,15Z)/20:4(5Z,8Z,11Z,14Z)-OH(20)); PC(18:4(6Z,9Z,12Z,15Z)/20:4(6E,8Z,11Z,13E)-2OH(5S,15S)); PC(18:4(6Z,9Z,12Z,15Z)/20:4(6E,8Z,11Z,14Z)+=O(5)); PC(18:4(6Z,9Z,12Z,15Z)/20:4(6E,8Z,11Z,14Z)-OH(5S)); PC(18:4(6Z,9Z,12Z,15Z)/20:4(6Z,8E,10E,14Z)-2OH(5S,12R)); PC(18:4(6Z,9Z,12Z,15Z)/20:4(7E,9E,11Z,13E)-3OH(5S,6R,15S)); PC(18:4(6Z,9Z,12Z,15Z)/20:4(8Z,11Z,14Z,17Z)-2OH(5S,6R)); PC(18:4(6Z,9Z,12Z,15Z)/20:5(5Z,8Z,10E,14Z,17Z)-OH(12)); PC(18:4(6Z,9Z,12Z,15Z)/20:5(5Z,8Z,11Z,14Z,16E)-OH(18)); PC(18:4(6Z,9Z,12Z,15Z)/20:5(5Z,8Z,11Z,14Z,16E)-OH(18R)); PC(18:4(6Z,9Z,12Z,15Z)/20:5(6E,8Z,11Z,14Z,17Z)-OH(5)); PC(18:4(6Z,9Z,12Z,15Z)/20:5(7Z,9Z,11E,13E,17Z)-3OH(5,6,15)); PC(18:4(6Z,9Z,12Z,15Z)/22:5(4Z,7Z,10Z,13Z,19Z)-O(16,17)); PC(18:4(6Z,9Z,12Z,15Z)/22:6(4Z,7Z,10Z,12E,16Z,19Z)-OH(14)); PC(18:4(6Z,9Z,12Z,15Z)/22:6(4Z,7Z,10Z,13E,15E,19Z)-OH(17)); PC(18:4(6Z,9Z,12Z,15Z)/22:6(4Z,7Z,11E,13Z,15E,19Z)-2OH(10S,17)); PC(18:4(6Z,9Z,12Z,15Z)/22:6(4Z,8Z,10Z,13Z,16Z,19Z)-OH(7)); PC(18:4(6Z,9Z,12Z,15Z)/22:6(5Z,7Z,10Z,13Z,16Z,19Z)-OH(4)); PC(18:4(6Z,9Z,12Z,15Z)/22:6(5Z,8E,10Z,13Z,15E,19Z)-2OH(7S, 17S)); PC(18:4(6Z,9Z,12Z,15Z)/5-iso PGF2VI); PC(18:4(6Z,9Z,12Z,15Z)/6 keto-PGF1alpha); PC(18:4(6Z,9Z,12Z,15Z)/LTE4); PC(18:4(6Z,9Z,12Z,15Z)/PGD1); PC(18:4(6Z,9Z,12Z,15Z)/PGD2); PC(18:4(6Z,9Z,12Z,15Z)/PGE1); PC(18:4(6Z,9Z,12Z,15Z)/PGE2); PC(18:4(6Z,9Z,12Z,15Z)/PGF1alpha); PC(18:4(6Z,9Z,12Z,15Z)/PGF2alpha); PC(18:4(6Z,9Z,12Z,15Z)/PGJ2); PC(18:4(6Z,9Z,12Z,15Z)/TXB2); PC(20:0/18:1(12Z)-2OH(9,10)); PC(20:0/18:1(12Z)-O(9S,10R)); PC(20:0/18:1(9Z)-O(12,13)); PC(20:0/18:2(10E,12Z)+=O(9)); PC(20:0/18:2(9Z,11E)+=O(13)); PC(20:0/18:3(10,12,15)-OH(9)); PC(20:0/18:3(9,11,15)-OH(13)); PC(20:0/20:3(5Z,11Z,14Z)-O(8,9)); PC(20:0/20:3(5Z,8Z,11Z)-O(14R,15S)); PC(20:0/20:3(5Z,8Z,14Z)-O(11S,12R)); PC(20:0/20:3(6,8,11)-OH(5)); PC(20:0/20:3(8Z,11Z,14Z)-2OH(5,6)); PC(20:0/20:3(8Z,11Z,14Z)-O(5,6)); PC(20:0/20:4(5E,8Z,12Z,14Z)-OH(11R)); PC(20:0/20:4(5Z,7E,11Z,14Z)-OH(9)); PC(20:0/20:4(5Z,8Z,10E,14Z)-OH(12S)); PC(20:0/20:4(5Z,8Z,11Z,13E)+=O(15)); PC(20:0/20:4(5Z,8Z,11Z,13E)-OH(15S)); PC(20:0/20:4(5Z,8Z,11Z,14Z)-OH(16R)); PC(20:0/20:4(5Z,8Z,11Z,14Z)-OH(17)); PC(20:0/20:4(5Z,8Z,11Z,14Z)-OH(18R)); PC(20:0/20:4(5Z,8Z,11Z,14Z)-OH(19S)); PC(20:0/20:4(5Z,8Z,11Z,14Z)-OH(20)); PC(20:0/20:4(6E,8Z,11Z,13E)-2OH(5S,15S)); PC(20:0/20:4(6E,8Z,11Z,14Z)+=O(5)); PC(20:0/20:4(6E,8Z,11Z,14Z)-OH(5S)); PC(20:0/20:4(6Z,8E,10E,14Z)-2OH(5S,12R)); PC(20:0/20:4(7E,9E,11Z,13E)-3OH(5S,6R,15S)); PC(20:0/20:4(8Z,11Z,14Z,17Z)-2OH(5S,6R)); PC(20:0/20:5(5Z,8Z,10E,14Z,17Z)-OH(12)); PC(20:0/20:5(5Z,8Z,11Z,14Z,16E)-OH(18)); PC(20:0/20:5(5Z,8Z,11Z,14Z,16E)-OH(18R)); PC(20:0/20:5(6E,8Z,11Z,14Z,17Z)-OH(5)); PC(20:0/20:5(7Z,9Z,11E,13E,17Z)-3OH(5,6,15)); PC(20:0/22:5(4Z,7Z,10Z,13Z,19Z)-O(16,17)); PC(20:0/22:6(4Z,7Z,10Z,12E,16Z,19Z)-OH(14)); PC(20:0/22:6(4Z,7Z,10Z,13E,15E,19Z)-OH(17)); PC(20:0/22:6(4Z,7Z,11E,13Z,15E,19Z)-2OH(10S,17)); PC(20:0/22:6(4Z,8Z,10Z,13Z,16Z,19Z)-OH(7)); PC(20:0/22:6(5Z,7Z,10Z,13Z,16Z,19Z)-OH(4)); PC(20:0/22:6(5Z,8E,10Z,13Z,15E,19Z)-2OH(7S, 17S)); PC(20:0/5-iso PGF2VI); PC(20:0/6 keto-PGF1alpha); PC(20:0/LTE4); PC(20:0/PGD1); PC(20:0/PGD2); PC(20:0/PGE1); PC(20:0/PGE2); PC(20:0/PGF1alpha); PC(20:0/PGF2alpha); PC(20:0/PGJ2); PC(20:0/TXB2); PC(20:1(11Z)/18:1(12Z)-2OH(9,10)); PC(20:1(11Z)/18:1(12Z)-O(9S,10R)); PC(20:1(11Z)/18:1(9Z)-O(12,13)); PC(20:1(11Z)/18:2(10E,12Z)+=O(9)); PC(20:1(11Z)/18:2(9Z,11E)+=O(13)); PC(20:1(11Z)/18:3(10,12,15)-OH(9)); PC(20:1(11Z)/18:3(9,11,15)-OH(13)); PC(20:1(11Z)/20:3(5Z,11Z,14Z)-O(8,9)); PC(20:1(11Z)/20:3(5Z,8Z,11Z)-O(14R,15S)); PC(20:1(11Z)/20:3(5Z,8Z,14Z)-O(11S,12R)); PC(20:1(11Z)/20:3(6,8,11)-OH(5)); PC(20:1(11Z)/20:3(8Z,11Z,14Z)-2OH(5,6)); PC(20:1(11Z)/20:3(8Z,11Z,14Z)-O(5,6)); PC(20:1(11Z)/20:4(5E,8Z,12Z,14Z)-OH(11R)); PC(20:1(11Z)/20:4(5Z,7E,11Z,14Z)-OH(9)); PC(20:1(11Z)/20:4(5Z,8Z,10E,14Z)-OH(12S)); PC(20:1(11Z)/20:4(5Z,8Z,11Z,13E)+=O(15)); PC(20:1(11Z)/20:4(5Z,8Z,11Z,13E)-OH(15S)); PC(20:1(11Z)/20:4(5Z,8Z,11Z,14Z)-OH(16R)); PC(20:1(11Z)/20:4(5Z,8Z,11Z,14Z)-OH(17)); PC(20:1(11Z)/20:4(5Z,8Z,11Z,14Z)-OH(18R)); PC(20:1(11Z)/20:4(5Z,8Z,11Z,14Z)-OH(19S)); PC(20:1(11Z)/20:4(5Z,8Z,11Z,14Z)-OH(20)); PC(20:1(11Z)/20:4(6E,8Z,11Z,13E)-2OH(5S,15S)); PC(20:1(11Z)/20:4(6E,8Z,11Z,14Z)+=O(5)); PC(20:1(11Z)/20:4(6E,8Z,11Z,14Z)-OH(5S)); PC(20:1(11Z)/20:4(6Z,8E,10E,14Z)-2OH(5S,12R)); PC(20:1(11Z)/20:4(7E,9E,11Z,13E)-3OH(5S,6R,15S)); PC(20:1(11Z)/20:4(8Z,11Z,14Z,17Z)-2OH(5S,6R)); PC(20:1(11Z)/20:5(5Z,8Z,10E,14Z,17Z)-OH(12)); PC(20:1(11Z)/20:5(5Z,8Z,11Z,14Z,16E)-OH(18)); PC(20:1(11Z)/20:5(5Z,8Z,11Z,14Z,16E)-OH(18R)); PC(20:1(11Z)/20:5(6E,8Z,11Z,14Z,17Z)-OH(5)); PC(20:1(11Z)/20:5(7Z,9Z,11E,13E,17Z)-3OH(5,6,15)); PC(20:1(11Z)/22:5(4Z,7Z,10Z,13Z,19Z)-O(16,17)); PC(20:1(11Z)/22:6(4Z,7Z,10Z,12E,16Z,19Z)-OH(14)); PC(20:1(11Z)/22:6(4Z,7Z,10Z,13E,15E,19Z)-OH(17)); PC(20:1(11Z)/22:6(4Z,7Z,11E,13Z,15E,19Z)-2OH(10S,17)); PC(20:1(11Z)/22:6(4Z,8Z,10Z,13Z,16Z,19Z)-OH(7)); PC(20:1(11Z)/22:6(5Z,7Z,10Z,13Z,16Z,19Z)-OH(4)); PC(20:1(11Z)/22:6(5Z,8E,10Z,13Z,15E,19Z)-2OH(7S, 17S)); PC(20:1(11Z)/5-iso PGF2VI); PC(20:1(11Z)/6 keto-PGF1alpha); PC(20:1(11Z)/LTE4); PC(20:1(11Z)/PGD1); PC(20:1(11Z)/PGD2); PC(20:1(11Z)/PGE1); PC(20:1(11Z)/PGE2); PC(20:1(11Z)/PGF1alpha); PC(20:1(11Z)/PGF2alpha); PC(20:1(11Z)/PGJ2); PC(20:1(11Z)/TXB2); PC(20:2(11Z,14Z)/18:1(12Z)-2OH(9,10)); PC(20:2(11Z,14Z)/18:1(12Z)-O(9S,10R)); PC(20:2(11Z,14Z)/18:1(9Z)-O(12,13)); PC(20:2(11Z,14Z)/18:2(10E,12Z)+=O(9)); PC(20:2(11Z,14Z)/18:2(9Z,11E)+=O(13)); PC(20:2(11Z,14Z)/18:3(10,12,15)-OH(9)); PC(20:2(11Z,14Z)/18:3(9,11,15)-OH(13)); PC(20:2(11Z,14Z)/20:3(5Z,11Z,14Z)-O(8,9)); PC(20:2(11Z,14Z)/20:3(5Z,8Z,11Z)-O(14R,15S)); PC(20:2(11Z,14Z)/20:3(5Z,8Z,14Z)-O(11S,12R)); PC(20:2(11Z,14Z)/20:3(6,8,11)-OH(5)); PC(20:2(11Z,14Z)/20:3(8Z,11Z,14Z)-2OH(5,6)); PC(20:2(11Z,14Z)/20:3(8Z,11Z,14Z)-O(5,6)); PC(20:2(11Z,14Z)/20:4(5E,8Z,12Z,14Z)-OH(11R)); PC(20:2(11Z,14Z)/20:4(5Z,7E,11Z,14Z)-OH(9)); PC(20:2(11Z,14Z)/20:4(5Z,8Z,10E,14Z)-OH(12S)); PC(20:2(11Z,14Z)/20:4(5Z,8Z,11Z,13E)+=O(15)); PC(20:2(11Z,14Z)/20:4(5Z,8Z,11Z,13E)-OH(15S)); PC(20:2(11Z,14Z)/20:4(5Z,8Z,11Z,14Z)-OH(16R)); PC(20:2(11Z,14Z)/20:4(5Z,8Z,11Z,14Z)-OH(17)); PC(20:2(11Z,14Z)/20:4(5Z,8Z,11Z,14Z)-OH(18R)); PC(20:2(11Z,14Z)/20:4(5Z,8Z,11Z,14Z)-OH(19S)); PC(20:2(11Z,14Z)/20:4(5Z,8Z,11Z,14Z)-OH(20)); PC(20:2(11Z,14Z)/20:4(6E,8Z,11Z,13E)-2OH(5S,15S)); PC(20:2(11Z,14Z)/20:4(6E,8Z,11Z,14Z)+=O(5)); PC(20:2(11Z,14Z)/20:4(6E,8Z,11Z,14Z)-OH(5S)); PC(20:2(11Z,14Z)/20:4(6Z,8E,10E,14Z)-2OH(5S,12R)); PC(20:2(11Z,14Z)/20:4(7E,9E,11Z,13E)-3OH(5S,6R,15S)); PC(20:2(11Z,14Z)/20:4(8Z,11Z,14Z,17Z)-2OH(5S,6R)); PC(20:2(11Z,14Z)/20:5(5Z,8Z,10E,14Z,17Z)-OH(12)); PC(20:2(11Z,14Z)/20:5(5Z,8Z,11Z,14Z,16E)-OH(18)); PC(20:2(11Z,14Z)/20:5(5Z,8Z,11Z,14Z,16E)-OH(18R)); PC(20:2(11Z,14Z)/20:5(6E,8Z,11Z,14Z,17Z)-OH(5)); PC(20:2(11Z,14Z)/20:5(7Z,9Z,11E,13E,17Z)-3OH(5,6,15)); PC(20:2(11Z,14Z)/22:5(4Z,7Z,10Z,13Z,19Z)-O(16,17)); PC(20:2(11Z,14Z)/22:6(4Z,7Z,10Z,12E,16Z,19Z)-OH(14)); PC(20:2(11Z,14Z)/22:6(4Z,7Z,10Z,13E,15E,19Z)-OH(17)); PC(20:2(11Z,14Z)/22:6(4Z,7Z,11E,13Z,15E,19Z)-2OH(10S,17)); PC(20:2(11Z,14Z)/22:6(4Z,8Z,10Z,13Z,16Z,19Z)-OH(7)); PC(20:2(11Z,14Z)/22:6(5Z,7Z,10Z,13Z,16Z,19Z)-OH(4)); PC(20:2(11Z,14Z)/22:6(5Z,8E,10Z,13Z,15E,19Z)-2OH(7S, 17S)); PC(20:2(11Z,14Z)/5-iso PGF2VI); PC(20:2(11Z,14Z)/6 keto-PGF1alpha); PC(20:2(11Z,14Z)/LTE4); PC(20:2(11Z,14Z)/PGD1); PC(20:2(11Z,14Z)/PGD2); PC(20:2(11Z,14Z)/PGE1); PC(20:2(11Z,14Z)/PGE2); PC(20:2(11Z,14Z)/PGF1alpha); PC(20:2(11Z,14Z)/PGF2alpha); PC(20:2(11Z,14Z)/PGJ2); PC(20:2(11Z,14Z)/TXB2); PC(20:3(5Z,11Z,14Z)-O(8,9)/14:0); PC(20:3(5Z,11Z,14Z)-O(8,9)/14:1(9Z)); PC(20:3(5Z,11Z,14Z)-O(8,9)/15:0); PC(20:3(5Z,11Z,14Z)-O(8,9)/16:0); PC(20:3(5Z,11Z,14Z)-O(8,9)/16:1(9Z)); PC(20:3(5Z,11Z,14Z)-O(8,9)/17:0); PC(20:3(5Z,11Z,14Z)-O(8,9)/18:0); PC(20:3(5Z,11Z,14Z)-O(8,9)/18:1(11Z)); PC(20:3(5Z,11Z,14Z)-O(8,9)/18:1(9Z)); PC(20:3(5Z,11Z,14Z)-O(8,9)/18:2(9Z,12Z)); PC(20:3(5Z,11Z,14Z)-O(8,9)/18:3(6Z,9Z,12Z)); PC(20:3(5Z,11Z,14Z)-O(8,9)/18:3(9Z,12Z,15Z)); PC(20:3(5Z,11Z,14Z)-O(8,9)/18:4(6Z,9Z,12Z,15Z)); PC(20:3(5Z,11Z,14Z)-O(8,9)/20:0); PC(20:3(5Z,11Z,14Z)-O(8,9)/20:1(11Z)); PC(20:3(5Z,11Z,14Z)-O(8,9)/20:2(11Z,14Z)); PC(20:3(5Z,11Z,14Z)-O(8,9)/20:3(8Z,11Z,14Z)); PC(20:3(5Z,11Z,14Z)-O(8,9)/20:4(5Z,8Z,11Z,14Z)); PC(20:3(5Z,11Z,14Z)-O(8,9)/20:4(8Z,11Z,14Z,17Z)); PC(20:3(5Z,11Z,14Z)-O(8,9)/20:5(5Z,8Z,11Z,14Z,17Z)); PC(20:3(5Z,11Z,14Z)-O(8,9)/22:0); PC(20:3(5Z,11Z,14Z)-O(8,9)/22:1(13Z)); PC(20:3(5Z,11Z,14Z)-O(8,9)/22:2(13Z,16Z)); PC(20:3(5Z,11Z,14Z)-O(8,9)/22:3(10Z,13Z,16Z)); PC(20:3(5Z,11Z,14Z)-O(8,9)/22:4(7Z,10Z,13Z,16Z)); PC(20:3(5Z,11Z,14Z)-O(8,9)/22:5(4Z,7Z,10Z,13Z,16Z)); PC(20:3(5Z,11Z,14Z)-O(8,9)/22:5(7Z,10Z,13Z,16Z,19Z)); PC(20:3(5Z,11Z,14Z)-O(8,9)/22:6(4Z,7Z,10Z,13Z,16Z,19Z)); PC(20:3(5Z,11Z,14Z)-O(8,9)/24:0); PC(20:3(5Z,11Z,14Z)-O(8,9)/24:1(15Z)); PC(20:3(5Z,11Z,14Z)-O(8,9)/2:0); PC(20:3(5Z,11Z,14Z)-O(8,9)/DiMe(11,3)); PC(20:3(5Z,11Z,14Z)-O(8,9)/DiMe(11,5)); PC(20:3(5Z,11Z,14Z)-O(8,9)/DiMe(13,5)); PC(20:3(5Z,11Z,14Z)-O(8,9)/DiMe(9,3)); PC(20:3(5Z,11Z,14Z)-O(8,9)/DiMe(9,5)); PC(20:3(5Z,11Z,14Z)-O(8,9)/P-16:0); PC(20:3(5Z,11Z,14Z)-O(8,9)/P-18:0); PC(20:3(5Z,11Z,14Z)-O(8,9)/P-18:1(11Z)); PC(20:3(5Z,11Z,14Z)-O(8,9)/P-18:1(9Z)); PC(20:3(5Z,8Z,11Z)-O(14R,15S)/14:0); PC(20:3(5Z,8Z,11Z)-O(14R,15S)/14:1(9Z)); PC(20:3(5Z,8Z,11Z)-O(14R,15S)/15:0); PC(20:3(5Z,8Z,11Z)-O(14R,15S)/16:0); PC(20:3(5Z,8Z,11Z)-O(14R,15S)/16:1(9Z)); PC(20:3(5Z,8Z,11Z)-O(14R,15S)/17:0); PC(20:3(5Z,8Z,11Z)-O(14R,15S)/18:0); PC(20:3(5Z,8Z,11Z)-O(14R,15S)/18:1(11Z)); PC(20:3(5Z,8Z,11Z)-O(14R,15S)/18:1(9Z)); PC(20:3(5Z,8Z,11Z)-O(14R,15S)/18:2(9Z,12Z)); PC(20:3(5Z,8Z,11Z)-O(14R,15S)/18:3(6Z,9Z,12Z)); PC(20:3(5Z,8Z,11Z)-O(14R,15S)/18:3(9Z,12Z,15Z)); PC(20:3(5Z,8Z,11Z)-O(14R,15S)/18:4(6Z,9Z,12Z,15Z)); PC(20:3(5Z,8Z,11Z)-O(14R,15S)/20:0); PC(20:3(5Z,8Z,11Z)-O(14R,15S)/20:1(11Z)); PC(20:3(5Z,8Z,11Z)-O(14R,15S)/20:2(11Z,14Z)); PC(20:3(5Z,8Z,11Z)-O(14R,15S)/20:3(5Z,8Z,11Z)); PC(20:3(5Z,8Z,11Z)-O(14R,15S)/20:3(8Z,11Z,14Z)); PC(20:3(5Z,8Z,11Z)-O(14R,15S)/20:4(5Z,8Z,11Z,14Z)); PC(20:3(5Z,8Z,11Z)-O(14R,15S)/20:4(8Z,11Z,14Z,17Z)); PC(20:3(5Z,8Z,11Z)-O(14R,15S)/20:5(5Z,8Z,11Z,14Z,17Z)); PC(20:3(5Z,8Z,11Z)-O(14R,15S)/22:0); PC(20:3(5Z,8Z,11Z)-O(14R,15S)/22:1(13Z)); PC(20:3(5Z,8Z,11Z)-O(14R,15S)/22:2(13Z,16Z)); PC(20:3(5Z,8Z,11Z)-O(14R,15S)/22:3(10Z,13Z,16Z)); PC(20:3(5Z,8Z,11Z)-O(14R,15S)/22:4(7Z,10Z,13Z,16Z)); PC(20:3(5Z,8Z,11Z)-O(14R,15S)/22:5(4Z,7Z,10Z,13Z,16Z)); PC(20:3(5Z,8Z,11Z)-O(14R,15S)/22:5(7Z,10Z,13Z,16Z,19Z)); PC(20:3(5Z,8Z,11Z)-O(14R,15S)/22:6(4Z,7Z,10Z,13Z,16Z,19Z)); PC(20:3(5Z,8Z,11Z)-O(14R,15S)/24:0); PC(20:3(5Z,8Z,11Z)-O(14R,15S)/24:1(15Z)); PC(20:3(5Z,8Z,11Z)-O(14R,15S)/2:0); PC(20:3(5Z,8Z,11Z)-O(14R,15S)/DiMe(11,3)); PC(20:3(5Z,8Z,11Z)-O(14R,15S)/DiMe(11,5)); PC(20:3(5Z,8Z,11Z)-O(14R,15S)/DiMe(13,5)); PC(20:3(5Z,8Z,11Z)-O(14R,15S)/DiMe(9,3)); PC(20:3(5Z,8Z,11Z)-O(14R,15S)/DiMe(9,5)); PC(20:3(5Z,8Z,11Z)-O(14R,15S)/P-16:0); PC(20:3(5Z,8Z,11Z)-O(14R,15S)/P-18:0); PC(20:3(5Z,8Z,11Z)-O(14R,15S)/P-18:1(11Z)); PC(20:3(5Z,8Z,11Z)-O(14R,15S)/P-18:1(9Z)); PC(20:3(5Z,8Z,11Z)/18:1(12Z)-2OH(9,10)); PC(20:3(5Z,8Z,11Z)/18:1(12Z)-O(9S,10R)); PC(20:3(5Z,8Z,11Z)/18:1(9Z)-O(12,13)); PC(20:3(5Z,8Z,11Z)/18:2(10E,12Z)+=O(9)); PC(20:3(5Z,8Z,11Z)/18:2(9Z,11E)+=O(13)); PC(20:3(5Z,8Z,11Z)/18:3(10,12,15)-OH(9)); PC(20:3(5Z,8Z,11Z)/18:3(9,11,15)-OH(13)); PC(20:3(5Z,8Z,11Z)/20:3(5Z,11Z,14Z)-O(8,9)); PC(20:3(5Z,8Z,11Z)/20:3(5Z,8Z,11Z)-O(14R,15S)); PC(20:3(5Z,8Z,11Z)/20:3(5Z,8Z,14Z)-O(11S,12R)); PC(20:3(5Z,8Z,11Z)/20:3(6,8,11)-OH(5)); PC(20:3(5Z,8Z,11Z)/20:3(8Z,11Z,14Z)-2OH(5,6)); PC(20:3(5Z,8Z,11Z)/20:3(8Z,11Z,14Z)-O(5,6))

Protein: Phosphatidylinositol transfer protein beta isoform (gene PITPNB, UniProt P48739, HMDBP01672, locus 22q12.1); also called PI-TP-beta, PtdIns transfer protein beta, PtdInsTP beta (part 4 of 10)